One subsystem of modelseedpy_model (C-CoMP-STC/GEM-mit1002), a genome-scale metabolic model of an organism or community that the file does not name: 5 reactions and 7 genes.
The model file names no subsystems; reactions are grouped by the subsystem or pathway that their identifiers have in BiGG, VMH, KEGG or MetaCyc, so a group may be only a fragment of its pathway.

1. Catechol:oxygen 2,3-oxidoreductase(decyclizing), EC 1.13.11.2
   O2 + Catechol -> 2-Hydroxymuconic semialdehyde + H+  (cytosol)
   Genes: 2013

2. 2-hydroxymuconate-semialdehyde formylhydrolase, EC 3.7.1.9
   Oxopent-4-enoate + Formate + H+ <-> H2O + 2-Hydroxymuconic semialdehyde  (cytosol)
   Genes: 2015

3. 4-Carboxymethylbut-3-en-4-olide enol-lactonohydrolase, EC 3.1.1.24
   3-oxoadipate-enol-lactone + H2O -> H+ + 3-Oxoadipate  (cytosol)
   Genes: 231 or 3757

4. Succinyl-CoA:3-oxoadipate CoA-transferase, EC 2.8.3.6
   3-Oxoadipate + 5 H+ + Succinyl-CoA <-> 3-Oxoadipyl-CoA + Succinate  (cytosol)
   Genes: 1921 or 1922

5. 4-oxalocrotonate tautomerase, EC 5.3.2.-, 5.3.2.6
   2-Hydroxymuconate -> 4-Oxalocrotonate  (cytosol)
   Genes: 2020

Genes: 2013, 1921, 1922, 2015, 231, 3757, 2020

Subsystem: Benzoate degradation